Porphyrin and chlorophyll metabolism in Gardnerella vaginalis
Subsystem of 2702.167 (emmamglass/Gardnerella_Pangenome), a genome-scale metabolic model of Gardnerella vaginalis. It holds 12 reactions and 13 genes.
The model file names no subsystems; reactions are grouped by the subsystem or pathway that their identifiers have in BiGG, VMH, KEGG or MetaCyc, so a group may be only a fragment of its pathway.
Identifiers like ssan:NX02_18490 are KEGG genes, often of other species, which seem to stand in for this genome's matching genes.

1. Magnesium-protoporphyrin IX chelatase (rxn38539_c), EC 6.6.1.1
   Mg + Protoporphyrin + H2O + ATP <-> Mg-protoporphyrin IX + ADP + Phosphate + 3 H+  (cytosol)
   Genes: ssan:NX02_18490 or mka:MK0192

2. Coproporphyrinogen-Iii:S-Adenosyl-L-Methionine Oxidoreductase(Decarboxylating) (rxn32318_c), EC 1.3.98.3, 1.3.99.22
   CoproporphyrinogenIII + 2 S-Adenosyl-L-methionine <-> ProtoporphyrinogenIX + 2 5'-Deoxyadenosine + 2 CO2 + 2 L-Methionine  (cytosol)
   Genes: dfo:Dform_00671

3. rxn11665 (rxn11665_c)
   Mg-Protoporphyrin IX 13-monomethyl ester + H2O + A <-> 13(1)-Hydroxy-Mg-protoporphyrin IX 13-monomethyl ester + AH2  (cytosol)
   Genes: cyj:Cyan7822_3999

4. rxn11666 (rxn11666_c)
   13(1)-Hydroxy-Mg-protoporphyrin IX 13-monomethyl ester + A <-> 13(1)-Oxo-Mg-protoporphyrin IX 13-monomethyl ester + AH2  (cytosol)
   Genes: cyj:Cyan7822_3999

5. rxn11667 (rxn11667_c)
   13(1)-Oxo-Mg-protoporphyrin IX 13-monomethyl ester + A <-> Divinylprotochlorophyllide + AH2  (cytosol)
   Genes: cyj:Cyan7822_3999

6. S-Adenosyl-L-Methionine:Cobalt-Precorrin-5B (C1)-Methyltransferase (rxn07587_c), EC 2.1.1.195
   Cobalt-precorrin 5B + S-Adenosyl-L-methionine <-> Cobalt-precorrin 6 + S-Adenosyl-homocysteine + H+  (cytosol)
   Genes: pth:PTH_0951 or fpra:CG447_11805

7. adenosylcobyric acid synthase (glutamine-hydrolysing) (rxn03540_c), EC 6.3.5.10
   Adenosyl cobyrinate diamide + 4 H2O + 4 ATP + 4 L-Glutamine <-> Adenosylcobyric acid + 4 ADP + 4 Phosphate + 4 L-Glutamate + 4 H+  (cytosol)
   Genes: dor:Desor_2793

8. Glutamate--Trna Ligase (rxn32256_c), EC 6.1.1.17, 6.1.1.24
   tRNA-Glu + ATP + L-Glutamate <-> L-Glutamyl-tRNA-Glu + PPi + AMP + H+  (cytosol)
   Genes: gvh:HMPREF9231_0209 or bast:BAST_1520

9. (S)-4-Amino-5-oxopentanoate 4,5-aminomutase (rxn38136_c), EC 5.4.3.8
   L-Glutamate1-semialdehyde <-> 5-Aminolevulinate  (cytosol)
   Genes: ckp:ckrop_1905

10. CobT (rxn38087_c), EC 2.4.2.21
   Dimethylbenzimidazole + Nicotinate ribonucleotide <-> H+ + Niacin + alpha-Ribazole 5'-phosphate  (cytosol)
   Genes: bpsa:BBU_1201

11. alpha-ribazole 5-phosphate phosphatase (rxn03150_c), EC 3.1.3.73
   alpha-Ribazole 5'-phosphate + H2O -> alpha-Ribazole + Phosphate  (cytosol)
   Genes: cjk:jk0669

12. Anaerobic Cobalt Chelatase (rxn37661_c), EC 4.99.1.3
   Co2+ + Sirohydrochlorin <-> Cobalt-precorrin 2 + 2 H+  (cytosol)
   Genes: kal:KALB_1452